Glycerophospholipid metabolism in Neisseria cinerea
Subsystem of 483.52 (emmamglass/Bacterial_Pathogens_GENRE_Database), a genome-scale metabolic model of Neisseria cinerea. It holds 20 reactions and 14 genes.
The model file names no subsystems; reactions are grouped by the subsystem or pathway that their identifiers have in BiGG, VMH, KEGG or MetaCyc, so a group may be only a fragment of its pathway.
Identifiers like lbl:LBL_1850 are KEGG genes, often of other species, which seem to stand in for this genome's matching genes.

- ps_BS + H+ ⇌ CO2 + Phosphatidylethanolamine in the cytosol. Phsophatidyl-L-serine carboxy-lyase (EC 4.1.1.65), encoded by lbl:LBL_1850 or ncz:NCTC10294_00851 or lbj:LBJ_1632.
- L-1-Lysophosphatidylethanolamine + Acyl-[acyl-carrier protein] ⇌ Phosphatidylethanolamine + ACP in the cytosol. 2-Acyl-sn-glycero-3-phosphoethanolamine O-acyltransferase (EC 2.3.1.40), encoded by nst:Nstercoris_01073.
- H2O + Phosphatidylethanolamine ⇌ L-2-Lysophosphatidylethanolamine + Carboxylic acid + H+ in the cytosol. Phosphatidylethanolamine 2-acylhydrolase (EC 3.1.1.4), encoded by ncz:NCTC10294_01237.
- L-1-Lysophosphatidylethanolamine + H2O ⇌ Glycerophosphoethanolamine + Carboxylic acid + H+ in the cytosol. L-2-Lysophosphatidylethanolamine aldehydohydrolase (EC 3.1.1.5), encoded by aym:YM304_37040.
- L-2-Lysophosphatidylethanolamine + H2O ⇌ Carboxylic acid + H+ + Glycerophosphoethanolamine in the cytosol. 1-Acyl-sn-glycero-3-phosphoethanolamine aldehydohydrolase (EC 3.1.1.5), encoded by aym:YM304_37040.
- 2-Lysolecithin + H2O ⇌ Carboxylic acid + H+ + Glycerophosphocholine in the cytosol. 2-Lysophosphatidylcholine Acylhydrolase (EC 3.1.1.5), encoded by aym:YM304_37040.
- H2O + ps_BS ⇌ 2-Acyl-sn-glycero-3-phosphoserine + Carboxylic acid + H+ in the cytosol. Phosphatidylserine 1-acylhydrolase (EC 3.1.1.32), encoded by ncz:NCTC10294_01237.
- H2O + Phosphatidylethanolamine ⇌ Carboxylic acid + H+ + L-1-Lysophosphatidylethanolamine in the cytosol. Phosphatidylethanolamine 1-acylhydrolase (EC 3.1.1.32), encoded by ncz:NCTC10294_01237.
- 3-Lysolecithin + H2O ⇌ Glycerophosphocholine + Fatty acid + H+ in the cytosol. 2-Acyl-sn-glycero-3-phosphocholine acylhydrolase (EC 3.1.1.5), encoded by aym:YM304_37040.
- H2O + Lecithin ⇌ H+ + 2-Lysolecithin + Fatty acid in the cytosol. Phosphatidylcholine 2-acylhydrolase (EC 3.1.1.4), encoded by ncz:NCTC10294_01237.
- H2O + Lecithin ⇌ H+ + 3-Lysolecithin + Fatty acid in the cytosol. Phosphatidylcholine 1-acylhydrolase (EC 3.1.1.32), encoded by ncz:NCTC10294_01237.
- DGHS + 3 S-Adenosyl-L-methionine ⇌ DGTS + 3 S-Adenosyl-homocysteine + 3 H+ in the cytosol. S-adenosylmethionine:diacylglycerylhomoserine N-methyltransferase (diacylglyceryl-N,N,N-trimethylhomoserine-forming), encoded by aak:AA2016_2790.
- Phosphatidylglycerophosphate + H2O ⇌ Phosphate + Phosphatidylglycerol in the cytosol. Phosphatidylglycerophosphate phosphohydrolase (EC 3.1.3.27), encoded by ncz:NCTC10294_00097.
- CDP-diacylglycerol + Phosphatidylglycerol ⇌ Cardiolipin + CMP + H+ in the cytosol. Cdp-Diacylglycerol:Phosphatidylglycerol 3-Phosphatidyltransferase (EC 2.7.8.-), encoded by ncz:NCTC10294_01068.
- 2 Phosphatidylglycerol ⇌ Glycerol + Cardiolipin in the cytosol. cardiolipin synthase (EC 2.7.8.-), encoded by xph:XppCFBP6546_13635 or poa:CW731_04880.
- NAD + Glycerol-3-phosphate ⇌ NADH + H+ + Glycerone-phosphate in the cytosol. 1.1.1.8-RXN (EC 1.1.1.94), encoded by ncz:NCTC10294_01382.
- NADP + Glycerol-3-phosphate ⇌ NADPH + H+ + Glycerone-phosphate in the cytosol. Glycerol-3-Phosphate Dehydrogenase (Nad(P)+)-(Nadp) (EC 1.1.1.94), encoded by ncz:NCTC10294_01382.
- Aminoethanol → NH3 + Acetaldehyde in the cytosol. Ethanolamine Ammonia-Lyase (Acetaldehyde-Forming) (EC 4.3.1.7), encoded by tjr:TherJR_0036.
- CTP + 1,2-diacyl-sn-glycerol 3-phosphate ⇌ PPi + CDP-diacylglycerol in the cytosol. CTP:phosphatidate cytidyltransferase (EC 2.7.7.41), encoded by ncz:NCTC10294_01702.
- (2S)-2,3-bis{[(3R,7R,11R)-3,7,11,15-tetramethylhexadecyl]oxy}propyl phosphate + A ⇌ 2,3-Bis-O-(geranylgeranyl)glycerol 1-phosphate + AH2 in the cytosol. 2,3-bis-(O-phytanyl)-sn-glycerol 1-phosphate:acceptor oxidoreductase (EC 1.3.99.34), no gene assigned.